One subsystem of modelJoint_HS_ALL_c400 (opencobra/cobratoolbox), a genome-scale metabolic model of Bacteroides thetaiotaomicron VPI-5482: 8 reactions and 3 genes.

reaction | equation | compartment | EC | gene rule | PMID
ITCOAL1m | HScoa + HSgtp + HSitacon <=> HSpi + HSgdp + HSitaccoa | mitochondrion | - | 8802.1 and 8801.1 | -
MECOAS1m | HScoa + HSgtp + HSmescon <=> HSpi + HSgdp + HSmescoa | mitochondrion | - | 8802.1 and 8801.1 | -
MECOALm | HScoa + HSatp + HSmescon <=> HSadp + HSpi + HSmescoa | mitochondrion | - | 8802.1 and 8803.1 | -
ITCOALm | HScoa + HSatp + HSitacon <=> HSadp + HSpi + HSitaccoa | mitochondrion | - | 8802.1 and 8803.1 | -
CITMCOAHm | HSh2o + HSitaccoa <=> HScitmcoa-L | mitochondrion | - | - | -
CITMCOALm | HScitmcoa-L => HSpyr + HSaccoa | mitochondrion | - | - | -
MGACONm | HScitmcoa-L <=> HSh2o + HSmescoa | mitochondrion | - | - | -
MESCOALm | HSh2o + HSmescoa => HSpyr + HSaccoa | mitochondrion | - | - | -

Genes: 8802.1, 8801.1, 8803.1

Subsystem: C5-Branched dibasic acid metabolism